AGORA2 Shigella dysenteriae CDC 74 1112: Heme synthesis
Organism: Shigella dysenteriae CDC 74 1112
9 reactions and 8 genes.

1. Ferrochelatase, Cytosol (FCLTc)
   Fe2+ + Protoporphyrin => 2 H+ + Protoheme  (cytosol)
   Genes: SDB_RS15890

2. Heme O synthase (HEMEOS), EC 2.5.1.-
   Farnesyl diphosphate + H2O + Protoheme => Heme O + Diphosphate  (cytosol)
   Genes: SDB_RS04645

3. glutamate-1-semialdehyde aminotransferase (G1SAT), EC 5.4.3.8
   L-Glutamate 1-semialdehyde <=> 5-Amino-4-oxopentanoate  (cytosol)
   Genes: SDB_RS19415

4. Porphobilinogen Synthase (PPBNGS), EC 4.2.1.24
   2 5-Amino-4-oxopentanoate => 2 H2O + H+ + Porphobilinogen  (cytosol)
   Genes: SDB_RS08445

5. Hydroxymethylbilane Synthase (HMBS), EC 2.5.1.61, 4.3.1.8
   H2O + 4 Porphobilinogen => Hydroxymethylbilane + 4 Ammonium  (cytosol)
   Genes: SDB_RS13530

6. Uroporphyrinogen-Iii Synthase (UPP3S), EC 4.2.1.75
   Hydroxymethylbilane => H2O + Uroporphyrinogen III  (cytosol)
   Genes: SDB_RS13535

7. Uroporphyrinogen Decarboxylase (Uroporphyrinogen Iii) (UPPDC1), EC 4.1.1.37
   4 H+ + Uroporphyrinogen III => 4 CO2 + Coproporphyrinogen III  (cytosol)
   Genes: SDB_RS00705

8. Coproporphyrinogen Oxidase (O2 Required) (CPPPGO), EC 1.3.3.3
   Coproporphyrinogen III + 2 H+ + O2 => 2 CO2 + 2 H2O + Protoporphyrinogen IX  (cytosol)
   Genes: SDB_RS05015

9. uroporphyrinogen decarboxylase (uroporphyrinogen I) (UPPDC2b), EC 4.1.1.37
   UroporphyrinogenI + 4 H+ => 4 CO2 + Coproporphyrinogen I  (cytosol)
   Genes: SDB_RS00705